One subsystem of AGORA2 Staphylococcus aureus PPUKM 775 2009, a genome-scale metabolic model of Staphylococcus aureus PPUKM 775 2009, version 2.01: 161 reactions and 23 genes (part 1 of 2).

1. 14-methyl-hexa-decanoyl-ACP[acyl-carrier-protein] transferase, EC 2.3.1.180
   14-methyl-hexa-decanoyl-ACP + CoA ⇌ acyl carrier protein + fa12coa,Anteiso-C17:0 CoA Anteisoheptadecanoyl-CoA  (cytosol)
   Genes: C769_RS0105575

2. 2-methylbutanoyl-CoA[acyl-carrier-protein] transferase, EC 2.3.1.180
   2-methylbutanoyl-CoA(4-) + acyl carrier protein ⇌ 2-methylbutanoyl-ACP,2-methylbutyryl-ACP + CoA  (cytosol)
   Genes: C769_RS0105575

3. 12-methyl-tetra-decanoyl-ACP[acyl-carrier-protein] transferase, EC 2.3.1.180
   12-methyl-tetra-decanoyl-ACP + CoA ⇌ acyl carrier protein + fa4coa,Anteiso-C15:0 CoA Anteisopentadecanoyl-CoA  (cytosol)
   Genes: C769_RS0105575

4. 2-methylpropionyl-CoA[acyl-carrier-protein] transferase, EC 2.3.1.180
   acyl carrier protein + isobutyryl-CoA(4-) ⇌ 2-methylpropionyl-ACP,isobutyryl-ACP + CoA  (cytosol)
   Genes: C769_RS0105575

5. 14-methyl-pentadecanoyl-ACP[acyl-carrier-protein] transferase, EC 2.3.1.180
   14-methyl-pentadecanoyl-ACP + CoA ⇌ acyl carrier protein + fa6coa,Iso-C16:0 CoA Isohexadecanoyl-CoA  (cytosol)
   Genes: C769_RS0105575

6. 15-methyl-hexa-decanoyl-ACP[acyl-carrier-protein] transferase, EC 2.3.1.180
   15-methyl-hexa-decanoyl-ACP + CoA ⇌ acyl carrier protein + fa11coa, Iso-C17:0 CoA Isoheptadecanoyl-CoA  (cytosol)
   Genes: C769_RS0105575

7. 13-methyl-tetra-decanoyl-ACP[acyl-carrier-protein] transferase, EC 2.3.1.180
   13-methyl-tetra-decanoyl-ACP + CoA ⇌ acyl carrier protein + fa3coa,Iso-C15:0 CoA Isopentadecanoyl-CoA  (cytosol)
   Genes: C769_RS0105575

8. 12-methyl-tridecanoyl-ACP[acyl-carrier-protein] transferase, EC 2.3.1.180
   12-methyl-tridecanoyl-ACP + CoA ⇌ acyl carrier protein + fa1coa,Iso-C14:0 CoA Isotetradecanoyl-CoA  (cytosol)
   Genes: C769_RS0105575

9. 3-methylbutanoyl-CoA[acyl-carrier-protein] transferase, EC 2.3.1.180
   acyl carrier protein + Isovaleryl-CoA ⇌ 3-methylbutanoyl-ACP,isovaleryl-ACP + CoA  (cytosol)
   Genes: C769_RS0105575

10. hexadecanoyl-ACP[acyl-carrier-protein] transferase, EC 2.3.1.180
   CoA + Palmitoyl-ACP (n-C16:0ACP) ⇌ acyl carrier protein + Palmitoyl-CoA (n-C16:0CoA)  (cytosol)
   Genes: C769_RS0105575

11. stearyl-ACP[acyl-carrier-protein] transferase, EC 2.3.1.180
   CoA + Octadecanoyl-ACP (n-C18:0ACP) ⇌ acyl carrier protein + Stearoyl-CoA (n-C18:0CoA)  (cytosol)
   Genes: C769_RS0105575

12. tetradecanoyl-ACP[acyl-carrier-protein] transferase, EC 2.3.1.180
   CoA + Myristoyl-ACP (n-C14:0ACP) ⇌ acyl carrier protein + Tetradecanoyl-CoA (n-C14:0CoA)  (cytosol)
   Genes: C769_RS0105575

13. myristoyl-1-acylglycerol-3-phosphate O-acyltransferase, EC 2.3.1.51
   1-tetradecanoyl-sn-glycerol 3-phosphate + Tetradecanoyl-CoA (n-C14:0CoA) → CoA + 1,2-ditetradecanoyl-sn-glycerol 3-phosphate  (cytosol)
   Genes: C769_RS0108330

14. CDP-diacylglycerol synthetase (n-C14:0), EC 2.7.7.41
   CTP + H+ + 1,2-ditetradecanoyl-sn-glycerol 3-phosphate → CDP-1,2-ditetradecanoylglycerol + Diphosphate  (cytosol)
   Genes: C769_RS0105730

15. Phosphatidylglycerol synthase (n-C14:0), EC 2.7.8.5
   CDP-1,2-ditetradecanoylglycerol + Glycerol 3-phosphate → CMP + H+ + Phosphatidylglycerophosphate (ditetradecanoyl, n-C14:0)  (cytosol)
   Genes: C769_RS0105840

16. stearoyl-1-acylglycerol-3-phosphate O-acyltransferase, EC 2.3.1.51
   1-octadecanoyl-sn-glycerol 3-phosphate + Stearoyl-CoA (n-C18:0CoA) → CoA + 1,2-dioctadecanoyl-sn-glycerol 3-phosphate  (cytosol)
   Genes: C769_RS0108330

17. CDP-diacylglycerol synthetase (n-C18:0), EC 2.7.7.41
   CTP + H+ + 1,2-dioctadecanoyl-sn-glycerol 3-phosphate → CDP-1,2-dioctadecanoylglycerol + Diphosphate  (cytosol)
   Genes: C769_RS0105730

18. Phosphatidylglycerol synthase (n-C18:0), EC 2.7.8.5
   CDP-1,2-dioctadecanoylglycerol + Glycerol 3-phosphate → CMP + H+ + Phosphatidylglycerophosphate (dioctadecanoyl, n-C18:0)  (cytosol)
   Genes: C769_RS0105840

19. phosphatidylglycerol phosphate phosphatase (n-C18:0), EC 3.1.3.27
   H2O + Phosphatidylglycerophosphate (dioctadecanoyl, n-C18:0) → Phosphatidylglycerol (dioctadecanoyl, n-C18:0) + phosphate  (cytosol)

20. stearoyl-cardiolipin synthase, EC 2.7.8.-
   2 Phosphatidylglycerol (dioctadecanoyl, n-C18:0) ⇌ cardiolipin (tetraoctadecanoyl, n-C18:0) + Glycerol  (cytosol)
   Genes: C769_RS0111315 or C769_RS0106065

21. myristoyl-cardiolipin synthase, EC 2.7.8.-
   2 Phosphatidylglycerol (ditetradecanoyl, n-C14:0) ⇌ cardiolipin (tetratetradecanoyl, n-C14:0) + Glycerol  (cytosol)
   Genes: C769_RS0111315 or C769_RS0106065

22. palmitoyl-cardiolipin synthase, EC 2.7.8.-
   2 Phosphatidylglycerol (dihexadecanoyl, n-C16:0) ⇌ cardiolipin (tetrahexadecanoyl, n-C16:0) + Glycerol  (cytosol)
   Genes: C769_RS0106065 or C769_RS0111315

23. anteisopentadecanoyl-cardiolipin synthase, EC 2.7.8.-
   2 Phosphatidylglycerol (12-methyl-tetradecanoyl, anteiso-C15) ⇌ cardiolipin (12-methyl-tetradecanoyl, anteiso-C15) + Glycerol  (cytosol)
   Genes: C769_RS0111315 or C769_RS0106065

24. anteisoheptadecanoyl-cardiolipin synthase, EC 2.7.8.-
   2 Phosphatidylglycerol (14-methyl-hexadecanoyl, anteiso-C17) ⇌ cardiolipin (14-methyl-hexadecanoyl, anteiso-C17) + Glycerol  (cytosol)
   Genes: C769_RS0106065 or C769_RS0111315

25. isotetradecanoyl-cardiolipin synthase, EC 2.7.8.-
   2 Phosphatidylglycerol (12-methyltridecanoyl, iso-C14) ⇌ cardiolipin (12-methyl-tridecanoyl, iso-C14) + Glycerol  (cytosol)
   Genes: C769_RS0111315 or C769_RS0106065

26. isopentadecanoyl-cardiolipin synthase, EC 2.7.8.-
   2 Phosphatidylglycerol (13-methyltetradecanoyl, iso-C15) ⇌ cardiolipin (13-methyl-tetradecanoyl, iso-C15) + Glycerol  (cytosol)
   Genes: C769_RS0111315 or C769_RS0106065

27. isohexadecanoyl-cardiolipin synthase, EC 2.7.8.-
   2 Phosphatidylglycerol (14-methylpentadecanoyl, iso-C16) ⇌ cardiolipin (14-methyl-pentadecanoyl, iso-C16) + Glycerol  (cytosol)
   Genes: C769_RS0111315 or C769_RS0106065

28. isoheptadecanoyl-cardiolipin synthase, EC 2.7.8.-
   2 Phosphatidylglycerol (15-methyl-hexadecanoyl, iso-C17) ⇌ cardiolipin (15-methyl-hexadecanoyl, iso-C17) + Glycerol  (cytosol)
   Genes: C769_RS0106065 or C769_RS0111315

29. Glycerol Kinase, EC 2.7.1.30
   ATP + Glycerol → ADP + Glycerol 3-phosphate + H+  (cytosol)
   Genes: C769_RS0105920

30. glycerol-3-phosphate acyltransferase (C12:0), EC 2.3.1.15
   Dodecanoyl-ACP (n-C12:0ACP) + Glycerol 3-phosphate → 1-acyl-sn-glycerol 3-phosphate(2-) + acyl carrier protein  (cytosol)
   Genes: C769_RS0105570 and C769_RS0106250

31. 1-tetradecanoyl-sn-glycerol 3-phosphate O-acyltransferase (n-C12:0), EC 2.3.1.51
   1-acyl-sn-glycerol 3-phosphate(2-) + Dodecanoyl-ACP (n-C12:0ACP) → acyl carrier protein + 1,2-didodecanoyl-sn-glycerol 3-phosphate  (cytosol)
   Genes: C769_RS0108330

32. CDP-diacylglycerol synthetase (n-C12:0), EC 2.7.7.41
   CTP + H+ + 1,2-didodecanoyl-sn-glycerol 3-phosphate → CDP-1,2-didodecanoylglycerol + Diphosphate  (cytosol)
   Genes: C769_RS0105730

33. Phosphatidylglycerol synthase (n-C12:0), EC 2.7.8.5
   CDP-1,2-didodecanoylglycerol + Glycerol 3-phosphate → CMP + H+ + Phosphatidylglycerophosphate (didodecanoyl, n-C12:0)  (cytosol)
   Genes: C769_RS0105840

34. Lysophospholipase L1 (2-acylglycerophosphotidate, n-C12:0), EC 3.1.1.5
   1-acyl-sn-glycerol 3-phosphate(2-) + H2O → laurate + Glycerol 3-phosphate + H+  (cytosol)
   Genes: C769_RS0105930 or C769_RS0108530

35. glycerol-3-phosphate acyltransferase (C14:0), EC 2.3.1.15
   Glycerol 3-phosphate + Myristoyl-ACP (n-C14:0ACP) → 1-tetradecanoyl-sn-glycerol 3-phosphate + acyl carrier protein  (cytosol)
   Genes: C769_RS0105570 and C769_RS0106250

36. 1-tetradecanoyl-sn-glycerol 3-phosphate O-acyltransferase (n-C14:0), EC 2.3.1.51
   1-tetradecanoyl-sn-glycerol 3-phosphate + Myristoyl-ACP (n-C14:0ACP) → acyl carrier protein + 1,2-ditetradecanoyl-sn-glycerol 3-phosphate  (cytosol)
   Genes: C769_RS0108330

37. Lysophospholipase L1 (2-acylglycerophosphotidate, n-C14:0), EC 3.1.1.5
   1-tetradecanoyl-sn-glycerol 3-phosphate + H2O → Glycerol 3-phosphate + H+ + tetradecanoate (n-C14:0)  (cytosol)
   Genes: C769_RS0108530 or C769_RS0105930

38. glycerol-3-phosphate acyltransferase (C14:1), EC 2.3.1.15
   Glycerol 3-phosphate + cis-tetradec-7-enoyl-[acyl-carrier protein] (n-C14:1) → 1-tetradec-7-enoyl-sn-glycerol 3-phosphate + acyl carrier protein  (cytosol)
   Genes: C769_RS0105570 and C769_RS0106250

39. 1-tetradec-7-enoyl-sn-glycerol 3-phosphate O-acyltransferase (n-C14:1), EC 2.3.1.51
   1-tetradec-7-enoyl-sn-glycerol 3-phosphate + cis-tetradec-7-enoyl-[acyl-carrier protein] (n-C14:1) → acyl carrier protein + 1,2-ditetradec-7-enoyl-sn-glycerol 3-phosphate  (cytosol)
   Genes: C769_RS0108330

40. CDP-diacylglycerol synthetase (n-C14:1), EC 2.7.7.41
   CTP + H+ + 1,2-ditetradec-7-enoyl-sn-glycerol 3-phosphate → CDP-1,2-ditetradec-7-enoylglycerol + Diphosphate  (cytosol)
   Genes: C769_RS0105730

41. Phosphatidylglycerol synthase (n-C14:1), EC 2.7.8.5
   CDP-1,2-ditetradec-7-enoylglycerol + Glycerol 3-phosphate → CMP + H+ + Phosphatidylglycerophosphate (ditetradec-7-enoyl, n-C14:1)  (cytosol)
   Genes: C769_RS0105840

42. Lysophospholipase L1 (2-acylglycerophosphotidate, n-C14:1), EC 3.1.1.5
   1-tetradec-7-enoyl-sn-glycerol 3-phosphate + H2O → Glycerol 3-phosphate + H+ + tetradecenoate (n-C14:1)  (cytosol)
   Genes: C769_RS0105930 or C769_RS0108530

43. glycerol-3-phosphate acyltransferase (C16:0), EC 2.3.1.15
   Glycerol 3-phosphate + Palmitoyl-ACP (n-C16:0ACP) → 1-hexadecanoyl-sn-glycerol 3-phosphate + acyl carrier protein  (cytosol)
   Genes: C769_RS0106250 and C769_RS0105570

44. palmitoyl-1-acylglycerol-3-phosphate O-acyltransferase, EC 2.3.1.51
   1-hexadecanoyl-sn-glycerol 3-phosphate + Palmitoyl-CoA (n-C16:0CoA) → CoA + 1,2-dihexadecanoyl-sn-glycerol 3-phosphate  (cytosol)
   Genes: C769_RS0108330

45. CDP-diacylglycerol synthetase (n-C16:0), EC 2.7.7.41
   CTP + H+ + 1,2-dihexadecanoyl-sn-glycerol 3-phosphate → CDP-1,2-dihexadecanoylglycerol + Diphosphate  (cytosol)
   Genes: C769_RS0105730

46. Phosphatidylglycerol synthase (n-C16:0), EC 2.7.8.5
   CDP-1,2-dihexadecanoylglycerol + Glycerol 3-phosphate → CMP + H+ + Phosphatidylglycerophosphate (dihexadecanoyl, n-C16:0)  (cytosol)
   Genes: C769_RS0105840

47. 1-hexadecanoyl-sn-glycerol 3-phosphate O-acyltransferase (n-C16:0), EC 2.3.1.51
   1-hexadecanoyl-sn-glycerol 3-phosphate + Palmitoyl-ACP (n-C16:0ACP) → acyl carrier protein + 1,2-dihexadecanoyl-sn-glycerol 3-phosphate  (cytosol)
   Genes: C769_RS0108330

48. Lysophospholipase L1 (2-acylglycerophosphotidate, n-C16:0), EC 3.1.1.5
   1-hexadecanoyl-sn-glycerol 3-phosphate + H2O → Glycerol 3-phosphate + H+ + Hexadecanoate (n-C16:0)  (cytosol)
   Genes: C769_RS0108530 or C769_RS0105930

49. glycerol-3-phosphate acyltransferase (C16:1), EC 2.3.1.15
   Glycerol 3-phosphate + cis-hexadec-9-enoyl-[acyl-carrier protein] (n-C16:1) → 1-hexadec-9-enoyl-sn-glycerol 3-phosphate + acyl carrier protein  (cytosol)
   Genes: C769_RS0106250 and C769_RS0105570

50. 1-hexadec-7-enoyl-sn-glycerol 3-phosphate O-acyltransferase (n-C16:1), EC 2.3.1.51
   1-hexadec-9-enoyl-sn-glycerol 3-phosphate + cis-hexadec-9-enoyl-[acyl-carrier protein] (n-C16:1) → acyl carrier protein + 1,2-dihexadec-9-enoyl-sn-glycerol 3-phosphate  (cytosol)
   Genes: C769_RS0108330

51. CDP-diacylglycerol synthetase (n-C16:1), EC 2.7.7.41
   CTP + H+ + 1,2-dihexadec-9-enoyl-sn-glycerol 3-phosphate → CDP-1,2-dihexadec-9-enoylglycerol + Diphosphate  (cytosol)
   Genes: C769_RS0105730

52. Phosphatidylglycerol synthase (n-C16:1), EC 2.7.8.5
   CDP-1,2-dihexadec-9-enoylglycerol + Glycerol 3-phosphate → CMP + H+ + Phosphatidylglycerophosphate (dihexadec-9-enoyl, n-C16:1)  (cytosol)
   Genes: C769_RS0105840

53. Lysophospholipase L1 (2-acylglycerophosphotidate, n-C16:1), EC 3.1.1.5
   1-hexadec-9-enoyl-sn-glycerol 3-phosphate + H2O → Glycerol 3-phosphate + H+ + Hexadecenoate (n-C16:1)  (cytosol)
   Genes: C769_RS0108530 or C769_RS0105930

54. glycerol-3-phosphate acyltransferase (C18:0), EC 2.3.1.15
   Glycerol 3-phosphate + Octadecanoyl-ACP (n-C18:0ACP) → 1-octadecanoyl-sn-glycerol 3-phosphate + acyl carrier protein  (cytosol)
   Genes: C769_RS0106250 and C769_RS0105570

55. 1-octadecanoyl-sn-glycerol 3-phosphate O-acyltransferase (n-C18:0), EC 2.3.1.51
   1-octadecanoyl-sn-glycerol 3-phosphate + Octadecanoyl-ACP (n-C18:0ACP) → acyl carrier protein + 1,2-dioctadecanoyl-sn-glycerol 3-phosphate  (cytosol)
   Genes: C769_RS0108330

56. Phosphatidate phosphatase (n-C18:0), EC 3.1.3.4
   H2O + 1,2-dioctadecanoyl-sn-glycerol 3-phosphate → 1,2-Diacyl-sn-glycerol (dioctadecanoyl, n-C18:0) + phosphate  (cytosol)

57. diacylglycerol kinase (n-C18:0), EC 2.7.1.107
   1,2-Diacyl-sn-glycerol (dioctadecanoyl, n-C18:0) + ATP → ADP + H+ + 1,2-dioctadecanoyl-sn-glycerol 3-phosphate  (cytosol)
   Genes: C769_RS0107550

58. Lysophospholipase L1 (2-acylglycerophosphotidate, n-C18:0), EC 3.1.1.5
   1-octadecanoyl-sn-glycerol 3-phosphate + H2O → Glycerol 3-phosphate + H+ + octadecanoate (n-C18:0)  (cytosol)
   Genes: C769_RS0108530 or C769_RS0105930

59. glycerol-3-phosphate acyltransferase (C18:1), EC 2.3.1.15
   Glycerol 3-phosphate + cis-octadec-11-enoyl-[acyl-carrier protein] (n-C18:1) → 1-octadec-11-enoyl-sn-glycerol 3-phosphate + acyl carrier protein  (cytosol)
   Genes: C769_RS0106250 and C769_RS0105570

60. 1-octadec-7-enoyl-sn-glycerol 3-phosphate O-acyltransferase (n-C18:1), EC 2.3.1.51
   1-octadec-11-enoyl-sn-glycerol 3-phosphate + cis-octadec-11-enoyl-[acyl-carrier protein] (n-C18:1) → acyl carrier protein + 1,2-dioctadec-11-enoyl-sn-glycerol 3-phosphate  (cytosol)
   Genes: C769_RS0108330

61. CDP-diacylglycerol synthetase (n-C18:1), EC 2.7.7.41
   CTP + H+ + 1,2-dioctadec-11-enoyl-sn-glycerol 3-phosphate → CDP-1,2-dioctadec-11-enoylglycerol + Diphosphate  (cytosol)
   Genes: C769_RS0105730

62. Phosphatidylglycerol synthase (n-C18:1), EC 2.7.8.5
   CDP-1,2-dioctadec-11-enoylglycerol + Glycerol 3-phosphate → CMP + H+ + Phosphatidylglycerophosphate (dioctadec-11-enoyl, n-C18:1)  (cytosol)
   Genes: C769_RS0105840

63. Lysophospholipase L1 (2-acylglycerophosphotidate, n-C18:1), EC 3.1.1.5
   1-octadec-11-enoyl-sn-glycerol 3-phosphate + H2O → Glycerol 3-phosphate + H+ + octadecenoate (n-C18:1)  (cytosol)
   Genes: C769_RS0105930 or C769_RS0108530

64. anteisopentadecanoyl-glycerol-3-phosphate O-acyltransferase, EC 2.3.1.15
   fa4coa,Anteiso-C15:0 CoA Anteisopentadecanoyl-CoA + Glycerol 3-phosphate + H+ → 1-anteisopentadecanoyl-sn-glycerol 3-phosphate (12-methyl-tetradecanoyl, anteiso-C15) + CoA  (cytosol)
   Genes: C769_RS0105570 and C769_RS0106250

65. anteisopentadecanoyl-1-acylglycerol-3-phosphate O-acyltransferase, EC 2.3.1.51
   1-anteisopentadecanoyl-sn-glycerol 3-phosphate (12-methyl-tetradecanoyl, anteiso-C15) + fa4coa,Anteiso-C15:0 CoA Anteisopentadecanoyl-CoA → CoA + H+ + 1,2-dianteisopentadecanoyl-sn-glycerol 3-phosphate (12-methyl-tetradecanoyl, anteiso-C15)  (cytosol)
   Genes: C769_RS0108330

66. anteisopentadecanoyl-phosphatidate cytidylyltransferase, EC 2.7.7.41
   CTP + H+ + 1,2-dianteisopentadecanoyl-sn-glycerol 3-phosphate (12-methyl-tetradecanoyl, anteiso-C15) → CDP-1,2-dianteisopentadecanoylglycerol (12-methyl-tetradecanoyl, anteiso-C15) + Diphosphate  (cytosol)
   Genes: C769_RS0105730

67. anteisopentadecanoyl-CDPdiacylglycerolsn-glycerol-3-phosphate 3-phosphatidyltransferase, EC 2.7.8.5
   CDP-1,2-dianteisopentadecanoylglycerol (12-methyl-tetradecanoyl, anteiso-C15) + Glycerol 3-phosphate → CMP + H+ + Phosphatidylglycerophosphate (12-methyl-tetradecanoyl, anteiso-C15)  (cytosol)
   Genes: C769_RS0105840

68. anteisoheptadecanoyl-glycerol-3-phosphate O-acyltransferase, EC 2.3.1.15
   fa12coa,Anteiso-C17:0 CoA Anteisoheptadecanoyl-CoA + Glycerol 3-phosphate → 1-anteisoheptadecanoyl-sn-glycerol 3-phosphate (14-methyl-hexadecanoyl, anteiso-C17) + CoA  (cytosol)
   Genes: C769_RS0105570 and C769_RS0106250

69. anteisoheptadecanoyl-1-acylglycerol-3-phosphate O-acyltransferase, EC 2.3.1.51
   1-anteisoheptadecanoyl-sn-glycerol 3-phosphate (14-methyl-hexadecanoyl, anteiso-C17) + fa12coa,Anteiso-C17:0 CoA Anteisoheptadecanoyl-CoA → CoA + 1,2-dianteisoheptadecanoyl-sn-glycerol 3-phosphate (14-methyl-hexadecanoyl, anteiso-C17)  (cytosol)
   Genes: C769_RS0108330

70. anteisoheptadecanoyl-phosphatidate cytidylyltransferase, EC 2.7.7.41
   CTP + H+ + 1,2-dianteisoheptadecanoyl-sn-glycerol 3-phosphate (14-methyl-hexadecanoyl, anteiso-C17) → CDP-1,2-dianteisoheptadecanoylglycerol (14-methyl-hexadecanoyl, anteiso-C17) + Diphosphate  (cytosol)
   Genes: C769_RS0105730

71. anteisoheptadecanoyl-CDPdiacylglycerolsn-glycerol-3-phosphate 3-phosphatidyltransferase, EC 2.7.8.5
   CDP-1,2-dianteisoheptadecanoylglycerol (14-methyl-hexadecanoyl, anteiso-C17) + Glycerol 3-phosphate → CMP + H+ + Phosphatidylglycerophosphate (14-methyl-hexadecanoyl, anteiso-C17)  (cytosol)
   Genes: C769_RS0105840

72. anteisoheptadecanoyl-Phosphatidylglycerophosphate phosphohydrolase, EC 3.1.3.27
   H2O + Phosphatidylglycerophosphate (14-methyl-hexadecanoyl, anteiso-C17) → Phosphatidylglycerol (14-methyl-hexadecanoyl, anteiso-C17) + phosphate  (cytosol)

73. anteisoheptadecanoyl-CDPdiacylglycerol-serine O-phosphatidyltransferase, EC 2.7.8.8
   CDP-1,2-dianteisoheptadecanoylglycerol (14-methyl-hexadecanoyl, anteiso-C17) + L-serine → CMP + H+ + Phosphatidylserine (14-methyl-hexadecanoyl, anteiso-C17)  (cytosol)

74. anteisoheptadecanoyl-phosphatidylserine decarboxylase, EC 4.1.1.65
   H+ + Phosphatidylserine (14-methyl-hexadecanoyl, anteiso-C17) → CO2 + Phosphatidylethanolamine (14-methyl-hexadecanoyl, anteiso-C17)  (cytosol)

75. anteisoheptadecanoyl-phosphatidic acid phosphatase, EC 3.1.3.4
   H2O + 1,2-dianteisoheptadecanoyl-sn-glycerol 3-phosphate (14-methyl-hexadecanoyl, anteiso-C17) → 1,2-Dianteisoheptadecanoyl-sn-glycerol + phosphate  (cytosol)

76. anteisoheptadecanoyl-UDP-glucosyltransferase (monoglucosyl)
   1,2-Dianteisoheptadecanoyl-sn-glycerol + UDPglucose ⇌ H+ + Monoglucosyl-1,2 dianteisoheptadecanoylglycerol + UDP  (cytosol)
   Genes: C769_RS0110815

77. anteisoheptadecanoyl-UDP-glucosyltransferase (diglucosyl)
   Monoglucosyl-1,2 dianteisoheptadecanoylglycerol + UDPglucose ⇌ Diglucosyl-1,2 dianteisoheptadecanoylglycerol + H+ + UDP  (cytosol)
   Genes: C769_RS0110815

78. anteisoheptadecanoyl-Diacylglycerol kinase, EC 2.7.1.107
   1,2-Dianteisoheptadecanoyl-sn-glycerol + ATP → ADP + H+ + 1,2-dianteisoheptadecanoyl-sn-glycerol 3-phosphate (14-methyl-hexadecanoyl, anteiso-C17)  (cytosol)
   Genes: C769_RS0107550

79. isotetradecanoyl-glycerol-3-phosphate O-acyltransferase, EC 2.3.1.15
   Glycerol 3-phosphate + H+ + fa1coa,Iso-C14:0 CoA Isotetradecanoyl-CoA → 1-isotetradecanoyl-sn-glycerol 3-phosphate (12-methyl-tridecanoyl, iso-C14) + CoA  (cytosol)
   Genes: C769_RS0106250 and C769_RS0105570

80. isotetradecanoyl-1-acylglycerol-3-phosphate O-acyltransferase, EC 2.3.1.51
   1-isotetradecanoyl-sn-glycerol 3-phosphate (12-methyl-tridecanoyl, iso-C14) + fa1coa,Iso-C14:0 CoA Isotetradecanoyl-CoA → CoA + H+ + 1,2-diisotetradecanoyl-sn-glycerol 3-phosphate (12-methyl-tridecanoyl, iso-C14)  (cytosol)
   Genes: C769_RS0108330

81. isotetradecanoyl-phosphatidate cytidylyltransferase, EC 2.7.7.41
   CTP + H+ + 1,2-diisotetradecanoyl-sn-glycerol 3-phosphate (12-methyl-tridecanoyl, iso-C14) → CDP-1,2-diisotetradecanoylglycerol (12-methyl-tridecanoyl, iso-C14) + Diphosphate  (cytosol)
   Genes: C769_RS0105730

Subsystem: Glycerophospholipid metabolism